One subsystem of Lactobacillus reuteri strain 484_39 (Tjmoutinho/Lactobacillus), a genome-scale metabolic model of Limosilactobacillus reuteri: 19 reactions and 30 genes.
The model file names no subsystems; reactions are grouped by the subsystem or pathway that their identifiers have in BiGG, VMH, KEGG or MetaCyc, so a group may be only a fragment of its pathway.

1. ITP:oxaloacetate carboxy-lyase (adding ITP; phosphoenolpyruvate-forming), EC 4.1.1.32
   Oxaloacetate + ITP <-> CO2 + Phosphoenolpyruvate + IDP  (cytosol)
   Genes: 1598_._178_._peg_._1680

2. ATP:pyruvate 2-O-phosphotransferase, EC 2.7.1.40
   ATP + Pyruvate <-> ADP + Phosphoenolpyruvate + H+  (cytosol)
   Genes: 1598_._178_._peg_._873

3. 2-phospho-D-glycerate hydro-lyase (phosphoenolpyruvate-forming), EC 4.2.1.11
   2-Phospho-D-glycerate <-> H2O + Phosphoenolpyruvate  (cytosol)
   Genes: 1598_._178_._peg_._1905 or 1598_._178_._peg_._13

4. D-Glyceraldehyde-3-phosphate:NAD+ oxidoreductase(phosphorylating), EC 1.2.1.12, 1.2.1.59
   NAD + Phosphate + Glyceraldehyde3-phosphate <-> NADH + H+ + 1,3-Bisphospho-D-glycerate  (cytosol)
   Genes: 1598_._178_._peg_._1908

5. ATP:3-phospho-D-glycerate 1-phosphotransferase, EC 2.7.2.3
   ATP + 3-Phosphoglycerate <-> ADP + 1,3-Bisphospho-D-glycerate  (cytosol)
   Genes: 1598_._178_._peg_._1907

6. 3-phospho-D-glycerate 1,2-phosphomutase, EC 5.4.2.1, 5.4.2.4
   H+ + 1,3-Bisphospho-D-glycerate <-> DPG  (cytosol)
   Genes: 1598_._178_._peg_._2331

7. GTP:oxaloacetate carboxy-lyase (adding GTP;phosphoenolpyruvate-forming), EC 4.1.1.32
   Oxaloacetate + GTP -> CO2 + GDP + Phosphoenolpyruvate  (cytosol)
   Genes: 1598_._178_._peg_._1680

8. (S)-Lactate:NAD+ oxidoreductase, EC 1.1.1.27
   NAD + L-Lactate <-> NADH + Pyruvate + H+  (cytosol)
   Genes: (1598_._178_._peg_._1463 or 1598_._178_._peg_._164 or 1598_._178_._peg_._2181 or 1598_._178_._peg_._232 or 1598_._178_._peg_._331 or 1598_._178_._peg_._986) or (1598_._178_._peg_._1463 or 1598_._178_._peg_._164 or 1598_._178_._peg_._2181 or 1598_._178_._peg_._232 or 1598_._178_._peg_._331 or 1598_._178_._peg_._986)

9. pyruvate:thiamin diphosphate acetaldehydetransferase (decarboxylating), EC 1.2.4.1, 2.2.1.6, 4.1.1.1
   Pyruvate + TPP + H+ -> CO2 + 2-Hydroxyethyl-ThPP  (cytosol)
   Genes: 1598_._178_._peg_._1217 or (1598_._178_._peg_._1849 and 1598_._178_._peg_._1850)

10. 2-(alpha-Hydroxyethyl)thiamine diphosphate:lipoamide, EC 1.2.4.1
   Lipoamide + 2-Hydroxyethyl-ThPP <-> TPP + S-Acetyldihydrolipoamide  (cytosol)
   Genes: 1598_._178_._peg_._1849 and 1598_._178_._peg_._1850

11. acetyl-CoA:enzyme N6-(dihydrolipoyl)lysine S-acetyltransferase, EC 2.3.1.12
   Acetyl-CoA + Dihydrolipoamide <-> CoA + S-Acetyldihydrolipoamide  (cytosol)
   Genes: 1598_._178_._peg_._1851

12. D-glyceraldehyde-3-phosphate aldose-ketose-isomerase, EC 5.3.1.1
   Glyceraldehyde3-phosphate <-> Glycerone-phosphate  (cytosol)
   Genes: 1598_._178_._peg_._1437 or 1598_._178_._peg_._1906 or 1598_._178_._peg_._2176

13. 2-Phospho-D-glycerate 2,3-phosphomutase, EC 5.4.2.1, 5.4.2.11, 5.4.2.12
   2-Phospho-D-glycerate <-> 3-Phosphoglycerate  (cytosol)
   Genes: 1598_._178_._peg_._1239 or 1598_._178_._peg_._2306

14. Ethanol:NAD+ oxidoreductase, EC 1.1.1.1, 1.1.1.71
   NAD + Ethanol <-> NADH + H+ + Acetaldehyde  (cytosol)
   Genes: (1598_._178_._peg_._1255 or 1598_._178_._peg_._1543 or 1598_._178_._peg_._2112 or 1598_._178_._peg_._216) or (1598_._178_._peg_._1255 or 1598_._178_._peg_._1543 or 1598_._178_._peg_._2112 or 1598_._178_._peg_._216)

15. alpha-D-Glucose 1-phosphate 1,6-phosphomutase, EC 5.4.2.2, 5.4.2.5
   Glucose-1-phosphate <-> D-glucose-6-phosphate  (cytosol)
   Genes: 1598_._178_._peg_._2

16. alpha-D-Glucose 6-phosphate ketol-isomerase, EC 5.1.3.15, 5.3.1.9
   D-glucose-6-phosphate <-> beta-D-Glucose 6-phosphate  (cytosol)
   Genes: 1598_._178_._peg_._406

17. beta-D-Glucose 6-phosphate ketol-isomerase, EC 5.3.1.9
   beta-D-Glucose 6-phosphate <-> D-fructose-6-phosphate  (cytosol)
   Genes: 1598_._178_._peg_._406

18. ATP:beta-D-glucose 6-phosphotransferase, EC 2.7.1.1, 2.7.1.2
   ATP + beta-D-Glucose <-> ADP + H+ + beta-D-Glucose 6-phosphate  (cytosol)
   Genes: 1598_._178_._peg_._1935

19. D-glucose 1-epimerase, EC 5.1.3.3
   D-Glucose <-> beta-D-Glucose  (cytosol)
   Genes: 1598_._178_._peg_._1248

Subsystem: Glycolysis / Gluconeogenesis